A KEGG organism pathway
Organism: Synechococcus sp. CC9902 (Prokaryotes > Bacteria > Cyanobacteriota > Synechococcus)
Derived from the reference map by orthology, which does not show that the pathway is active here.

[Reactions]
L-Leucine <=> 4-Methyl-2-oxopentanoate. L-Leucine + 2-Oxoglutarate <=> 4-Methyl-2-oxopentanoate + L-Glutamate (R01090, EC 2.6.1.42). Catalysed by branched-chain amino acid aminotransferase: Syncc9902_1122.
Enzyme N6-(dihydrolipoyl)lysine => Enzyme N6-(lipoyl)lysine. Enzyme N6-(dihydrolipoyl)lysine + NAD+ <=> Enzyme N6-(lipoyl)lysine + NADH + H+ (R07618, EC 1.8.1.4). Catalysed by dihydrolipoyl dehydrogenase: Syncc9902_1530.
L-Leucine <=> 4-Methyl-2-oxopentanoate. L-Leucine + H2O + NAD+ <=> 4-Methyl-2-oxopentanoate + Ammonia + NADH + H+ (R01088, EC 1.4.1.9). Catalysed by leucine dehydrogenase: Syncc9902_0253.
(S)-3-Hydroxyisobutyrate <=> (S)-Methylmalonate semialdehyde. (S)-3-Hydroxyisobutyrate + NAD+ <=> (S)-Methylmalonate semialdehyde + NADH + H+ (R05066, EC 1.1.1.31). Catalysed by 3-hydroxyisobutyrate dehydrogenase: Syncc9902_2237.
(S)-Methylmalonate semialdehyde => Methylmalonate. (S)-Methylmalonate semialdehyde + NAD+ + H2O <=> Methylmalonate + NADH + H+ (R03869, EC 1.2.1.3). Catalysed by aldehyde dehydrogenase (NAD+): Syncc9902_1838.
L-Valine <=> 3-Methyl-2-oxobutanoic acid. L-Valine + 2-Oxoglutarate <=> 3-Methyl-2-oxobutanoic acid + L-Glutamate (R01214, EC 2.6.1.42). Catalysed by branched-chain amino acid aminotransferase: Syncc9902_1122.
L-Valine <=> 3-Methyl-2-oxobutanoic acid. L-Valine + H2O + NAD+ <=> 3-Methyl-2-oxobutanoic acid + Ammonia + NADH + H+ (R01434, EC 1.4.1.9). Catalysed by leucine dehydrogenase: Syncc9902_0253.
L-Isoleucine <=> (S)-3-Methyl-2-oxopentanoic acid. L-Isoleucine + 2-Oxoglutarate <=> (S)-3-Methyl-2-oxopentanoic acid + L-Glutamate (R02199, EC 2.6.1.42). Catalysed by branched-chain amino acid aminotransferase: Syncc9902_1122.

The pathway described above: Valine, leucine and isoleucine degradation - Synechococcus sp. CC9902
KEGG pathway sye00280
Class: Metabolism > Amino acid metabolism
